One subsystem of Shewanella_sp_NWS_MAG_00001_testmultiplegenomes (TheMEMOLab/SalmonMicrobialGenomeAtlas_SMGA), a genome-scale metabolic model of an organism or community that the file does not name: 11 reactions and 13 genes.
The model file names no subsystems; reactions are grouped by the subsystem or pathway that their identifiers have in BiGG, VMH, KEGG or MetaCyc, so a group may be only a fragment of its pathway.

- H2O + N,N'-diacetylchitobiose => 2 N-Acetyl-D-glucosamine in the cytosol. chitobiose N acetylglucosaminohydrolase (EC 3.2.1.52), encoded by Shewanella_sp._NWS_MAG_00001__testmultiplegenomes.RAST.CDS.154 or (Shewanella_sp._NWS_MAG_00001__testmultiplegenomes.RAST.CDS.2600 or Shewanella_sp._NWS_MAG_00001__testmultiplegenomes.RAST.CDS.425).
- H2O + Phosphoenolpyruvate + N-Acetyl-D-mannosamine => Phosphate + N-Acetylneuraminate in the cytosol. phosphoenolpyruvate N acetyl D mannosamine C 1 carboxyvinyltransferase phosphate hydrolysing 2 carboxy 2 oxoethyl forming (EC 2.5.1.56, 4.1.3.19), encoded by Shewanella_sp._NWS_MAG_00001__testmultiplegenomes.RAST.CDS.236 or Shewanella_sp._NWS_MAG_00001__testmultiplegenomes.RAST.CDS.3052.
- CTP + N-Acetylneuraminate => H+ + Diphosphate + CMP-N-acetylneuraminate in the cytosol. CTP N acetylneuraminate cytidylyltransferase (EC 2.7.7.43), encoded by Shewanella_sp._NWS_MAG_00001__testmultiplegenomes.RAST.CDS.3053.
- H2O + N-Acetyl-D-glucosamine 6-phosphate <=> Acetate + D-Glucosamine 6-phosphate in the cytosol. N Acetyl D glucosamine 6 phosphate amidohydrolase (EC 3.5.1.25), encoded by Shewanella_sp._NWS_MAG_00001__testmultiplegenomes.RAST.CDS.1153.
- H2O + D-Glucosamine 6-phosphate => Ammonium + D-Fructose 6-phosphate in the cytosol. D glucosamine 6 phosphate aminohydrolase ketol isomerizing (EC 3.5.99.6), encoded by Shewanella_sp._NWS_MAG_00001__testmultiplegenomes.RAST.CDS.1288.
- D-Glucosamine 1-phosphate <=> D-Glucosamine 6-phosphate in the cytosol. D Glucosamine 1 phosphate 1 6 phosphomutase (EC 5.4.2.10), encoded by Shewanella_sp._NWS_MAG_00001__testmultiplegenomes.RAST.CDS.1013.
- Nicotinamide adenine dinucleotide phosphate + UDP-N-acetylmuramate <=> H+ + Nicotinamide adenine dinucleotide phosphate - reduced + UDP-N-acetyl-3-O-(1-carboxyvinyl)-D-glucosamine in the cytosol. UDP N acetylmuramate NADP plus oxidoreductase (EC 1.1.1.158, 1.3.1.98), encoded by Shewanella_sp._NWS_MAG_00001__testmultiplegenomes.RAST.CDS.733.
- Acetyl-CoA + D-Glucosamine 1-phosphate => H+ + Coenzyme A + N-Acetyl-D-glucosamine 1-phosphate in the cytosol. Acetyl CoA D glucosamine 1 phosphate N acetyltransferase (EC 2.3.1.157), encoded by Shewanella_sp._NWS_MAG_00001__testmultiplegenomes.RAST.CDS.2735 and Shewanella_sp._NWS_MAG_00001__testmultiplegenomes.RAST.CDS.2735.
- UTP + N-Acetyl-D-glucosamine 1-phosphate => Diphosphate + UDP-N-acetyl-D-glucosamine in the cytosol. UTP N acetyl alpha D glucosamine 1 phosphate uridylyltransferase (EC 2.7.7.23), encoded by Shewanella_sp._NWS_MAG_00001__testmultiplegenomes.RAST.CDS.2735 and Shewanella_sp._NWS_MAG_00001__testmultiplegenomes.RAST.CDS.2735.
- H2O + 2 Nicotinamide adenine dinucleotide + UDP-N-acetyl-D-glucosamine <=> 3 H+ + 2 Nicotinamide adenine dinucleotide - reduced + udpagaurnt in the cytosol. UDP N acetyl D glucosamine NAD plus 6 oxidoreductase (EC 1.1.1.136), encoded by Shewanella_sp._NWS_MAG_00001__testmultiplegenomes.RAST.CDS.1091.
- Phosphoenolpyruvate + UDP-N-acetyl-D-glucosamine => Phosphate + UDP-N-acetyl-3-O-(1-carboxyvinyl)-D-glucosamine in the cytosol. Phosphoenolpyruvate UDP N acetyl D glucosamine 1 carboxyvinyl transferase (EC 2.5.1.7), encoded by Shewanella_sp._NWS_MAG_00001__testmultiplegenomes.RAST.CDS.590.

Genes: Shewanella_sp._NWS_MAG_00001__testmultiplegenomes.RAST.CDS.154, Shewanella_sp._NWS_MAG_00001__testmultiplegenomes.RAST.CDS.2600, Shewanella_sp._NWS_MAG_00001__testmultiplegenomes.RAST.CDS.425, Shewanella_sp._NWS_MAG_00001__testmultiplegenomes.RAST.CDS.2735, Shewanella_sp._NWS_MAG_00001__testmultiplegenomes.RAST.CDS.1091, Shewanella_sp._NWS_MAG_00001__testmultiplegenomes.RAST.CDS.590, Shewanella_sp._NWS_MAG_00001__testmultiplegenomes.RAST.CDS.1288, Shewanella_sp._NWS_MAG_00001__testmultiplegenomes.RAST.CDS.3053, Shewanella_sp._NWS_MAG_00001__testmultiplegenomes.RAST.CDS.236, Shewanella_sp._NWS_MAG_00001__testmultiplegenomes.RAST.CDS.3052, Shewanella_sp._NWS_MAG_00001__testmultiplegenomes.RAST.CDS.1153, Shewanella_sp._NWS_MAG_00001__testmultiplegenomes.RAST.CDS.1013, Shewanella_sp._NWS_MAG_00001__testmultiplegenomes.RAST.CDS.733

Subsystem: Amino sugar and nucleotide sugar metabolism